One subsystem of AGORA2 Bacillus cereus VD196, a genome-scale metabolic model of Bacillus cereus VD196, version 2.01: 202 reactions and 88 genes (part 2 of 2).

101. isotetradecanoyl-1-acylglycerol-3-phosphate O-acyltransferase, EC 2.3.1.51
   1-isotetradecanoyl-sn-glycerol 3-phosphate (12-methyl-tridecanoyl, iso-C14) + fa1coa,Iso-C14:0 CoA Isotetradecanoyl-CoA -> Coenzyme A + proton + 1,2-diisotetradecanoyl-sn-glycerol 3-phosphate (12-methyl-tridecanoyl, iso-C14)  (cytosol)
   Genes: IKE_RS31105 or WP_000616577.1 or IKE_RS05880 or WP_000277782.1

102. isotetradecanoyl-phosphatidate cytidylyltransferase, EC 2.7.7.41
   CTP + proton + 1,2-diisotetradecanoyl-sn-glycerol 3-phosphate (12-methyl-tridecanoyl, iso-C14) -> CDP-1,2-diisotetradecanoylglycerol (12-methyl-tridecanoyl, iso-C14) + Diphosphate  (cytosol)
   Genes: WP_000813592.1 or IKE_RS14520

103. isotetradecanoyl-CDPdiacylglycerolsn-glycerol-3-phosphate 3-phosphatidyltransferase, EC 2.7.8.5
   CDP-1,2-diisotetradecanoylglycerol (12-methyl-tridecanoyl, iso-C14) + Glycerol 3-phosphate -> CMP + proton + Phosphatidylglycerophosphate (12-methyltridecanoyl, iso-C14)  (cytosol)
   Genes: WP_001052967.1 or IKE_RS14310

104. isotetradecanoyl-Phosphatidylglycerophosphate phosphohydrolase, EC 3.1.3.27
   Water + Phosphatidylglycerophosphate (12-methyltridecanoyl, iso-C14) -> Phosphatidylglycerol (12-methyltridecanoyl, iso-C14) + hydrogenphosphate  (cytosol)
   Genes: WP_000665103.1 or (IKE_RS01340 or IKE_RS06205 or IKE_RS27325 or WP_000868582.1)

105. isotetradecanoyl-CDPdiacylglycerol-serine O-phosphatidyltransferase, EC 2.7.8.8
   CDP-1,2-diisotetradecanoylglycerol (12-methyl-tridecanoyl, iso-C14) + L-serine -> CMP + proton + Phosphatidylserine (12-methyl-tridecanoyl, iso-C14)  (cytosol)
   Genes: WP_000008338.1 or IKE_RS20085 or IKE_RS01980 or WP_000285417.1 or WP_000483086.1 or IKE_RS12580

106. isotetradecanoyl-phosphatidylserine decarboxylase, EC 4.1.1.65
   proton + Phosphatidylserine (12-methyl-tridecanoyl, iso-C14) -> Carbon dioxide + Phosphatidylethanolamine (12-methyl-tridecanoyl, iso-C14)  (cytosol)
   Genes: IKE_RS24185 or WP_001255003.1

107. isopentadecanoyl-glycerol-3-phosphate O-acyltransferase, EC 2.3.1.15
   Glycerol 3-phosphate + proton + fa3coa,Iso-C15:0 CoA Isopentadecanoyl-CoA -> 1-isopentadecanoyl-sn-glycerol 3-phosphate (13-methyl-tetradecanoyl, iso-C15) + Coenzyme A  (cytosol)
   Genes: (WP_033693691.1 or WP_016124560.1 or WP_000258974.1) or (IKE_RS13400 and IKE_RS14675)

108. isopentadecanoyl-1-acylglycerol-3-phosphate O-acyltransferase, EC 2.3.1.51
   1-isopentadecanoyl-sn-glycerol 3-phosphate (13-methyl-tetradecanoyl, iso-C15) + fa3coa,Iso-C15:0 CoA Isopentadecanoyl-CoA -> Coenzyme A + proton + 1,2-diisopentadecanoyl-sn-glycerol 3-phosphate (13-methyl-tetradecanoyl, iso-C15)  (cytosol)
   Genes: IKE_RS31105 or IKE_RS05880 or WP_000616577.1 or WP_000277782.1

109. isopentadecanoyl-phosphatidate cytidylyltransferase, EC 2.7.7.41
   CTP + proton + 1,2-diisopentadecanoyl-sn-glycerol 3-phosphate (13-methyl-tetradecanoyl, iso-C15) -> CDP-1,2-diisopentadecanoylglycerol (13-methyl-tetradecanoyl, iso-C15) + Diphosphate  (cytosol)
   Genes: IKE_RS14520 or WP_000813592.1

110. isopentadecanoyl-CDPdiacylglycerolsn-glycerol-3-phosphate 3-phosphatidyltransferase, EC 2.7.8.5
   CDP-1,2-diisopentadecanoylglycerol (13-methyl-tetradecanoyl, iso-C15) + Glycerol 3-phosphate -> CMP + proton + Phosphatidylglycerophosphate (13-methyltetradecanoyl, iso-C15)  (cytosol)
   Genes: WP_001052967.1 or IKE_RS14310

111. isopentadecanoyl-Phosphatidylglycerophosphate phosphohydrolase, EC 3.1.3.27
   Water + Phosphatidylglycerophosphate (13-methyltetradecanoyl, iso-C15) -> Phosphatidylglycerol (13-methyltetradecanoyl, iso-C15) + hydrogenphosphate  (cytosol)
   Genes: WP_000665103.1 or (WP_000868582.1 or IKE_RS01340 or IKE_RS06205 or IKE_RS27325)

112. isopentadecanoyl-CDPdiacylglycerol-serine O-phosphatidyltransferase, EC 2.7.8.8
   CDP-1,2-diisopentadecanoylglycerol (13-methyl-tetradecanoyl, iso-C15) + L-serine -> CMP + proton + Phosphatidylserine (13-methyl-tetradecanoyl, iso-C15)  (cytosol)
   Genes: IKE_RS20085 or IKE_RS01980 or WP_000008338.1 or WP_000483086.1 or IKE_RS12580 or WP_000285417.1

113. isopentadecanoyl-phosphatidylserine decarboxylase, EC 4.1.1.65
   proton + Phosphatidylserine (13-methyl-tetradecanoyl, iso-C15) -> Carbon dioxide + Phosphatidylethanolamine (13-methyl-tetradecanoyl, iso-C15)  (cytosol)
   Genes: WP_001255003.1 or IKE_RS24185

114. isohexadecanoyl-glycerol-3-phosphate O-acyltransferase, EC 2.3.1.15
   Glycerol 3-phosphate + proton + fa6coa,Iso-C16:0 CoA Isohexadecanoyl-CoA -> 1-isohexadecanoyl-sn-glycerol 3-phosphate (14-methyl-pentadecanoyl, iso-C16) + Coenzyme A  (cytosol)
   Genes: (WP_033693691.1 or WP_016124560.1 or WP_000258974.1) or (IKE_RS13400 and IKE_RS14675)

115. isohexadecanoyl-1-acylglycerol-3-phosphate O-acyltransferase, EC 2.3.1.51
   1-isohexadecanoyl-sn-glycerol 3-phosphate (14-methyl-pentadecanoyl, iso-C16) + fa6coa,Iso-C16:0 CoA Isohexadecanoyl-CoA -> Coenzyme A + proton + 1,2-diisohexadecanoyl-sn-glycerol 3-phosphate (14-methyl-pentadecanoyl, iso-C16)  (cytosol)
   Genes: IKE_RS05880 or WP_000616577.1 or WP_000277782.1 or IKE_RS31105

116. isohexadecanoyl-phosphatidate cytidylyltransferase, EC 2.7.7.41
   CTP + proton + 1,2-diisohexadecanoyl-sn-glycerol 3-phosphate (14-methyl-pentadecanoyl, iso-C16) -> CDP-1,2-diisohexadecanoylglycerol (14-methyl-pentadecanoyl, iso-C16) + Diphosphate  (cytosol)
   Genes: WP_000813592.1 or IKE_RS14520

117. isohexadecanoyl-CDPdiacylglycerolsn-glycerol-3-phosphate 3-phosphatidyltransferase, EC 2.7.8.5
   CDP-1,2-diisohexadecanoylglycerol (14-methyl-pentadecanoyl, iso-C16) + Glycerol 3-phosphate -> CMP + proton + Phosphatidylglycerophosphate (14-methylpentadecanoyl, iso-C16)  (cytosol)
   Genes: WP_001052967.1 or IKE_RS14310

118. isohexadecanoyl-Phosphatidylglycerophosphate phosphohydrolase, EC 3.1.3.27
   Water + Phosphatidylglycerophosphate (14-methylpentadecanoyl, iso-C16) -> Phosphatidylglycerol (14-methylpentadecanoyl, iso-C16) + hydrogenphosphate  (cytosol)
   Genes: WP_000665103.1 or (WP_000868582.1 or IKE_RS01340 or IKE_RS06205 or IKE_RS27325)

119. isohexadecanoyl-CDPdiacylglycerol-serine O-phosphatidyltransferase, EC 2.7.8.8
   CDP-1,2-diisohexadecanoylglycerol (14-methyl-pentadecanoyl, iso-C16) + L-serine -> CMP + proton + Phosphatidylserine (14-methyl-pentadecanoyl, iso-C16)  (cytosol)
   Genes: WP_000483086.1 or WP_000285417.1 or IKE_RS12580 or IKE_RS20085 or IKE_RS01980 or WP_000008338.1

120. isohexadecanoyl-phosphatidylserine decarboxylase, EC 4.1.1.65
   proton + Phosphatidylserine (14-methyl-pentadecanoyl, iso-C16) -> Carbon dioxide + Phosphatidylethanolamine (14-methyl-pentadecanoyl, iso-C16)  (cytosol)
   Genes: WP_001255003.1 or IKE_RS24185

121. isoheptadecanoyl-glycerol-3-phosphate O-acyltransferase, EC 2.3.1.15
   Glycerol 3-phosphate + fa11coa, Iso-C17:0 CoA Isoheptadecanoyl-CoA -> 1-isoheptadecanoyl-sn-glycerol 3-phosphate (15-methyl-hexadecanoyl, iso-C17) + Coenzyme A  (cytosol)
   Genes: (WP_033693691.1 or WP_016124560.1 or WP_000258974.1) or (IKE_RS14675 and IKE_RS13400)

122. isoheptadecanoyl-1-acylglycerol-3-phosphate O-acyltransferase, EC 2.3.1.51
   1-isoheptadecanoyl-sn-glycerol 3-phosphate (15-methyl-hexadecanoyl, iso-C17) + fa11coa, Iso-C17:0 CoA Isoheptadecanoyl-CoA -> Coenzyme A + 1,2-diisoheptadecanoyl-sn-glycerol 3-phosphate (15-methyl-hexadecanoyl, iso-C17)  (cytosol)
   Genes: IKE_RS05880 or WP_000616577.1 or WP_000277782.1 or IKE_RS31105

123. isoheptadecanoyl-phosphatidate cytidylyltransferase, EC 2.7.7.41
   CTP + proton + 1,2-diisoheptadecanoyl-sn-glycerol 3-phosphate (15-methyl-hexadecanoyl, iso-C17) -> CDP-1,2-diisoheptadecanoylglycerol (15-methyl-hexadecanoyl, iso-C17) + Diphosphate  (cytosol)
   Genes: IKE_RS14520 or WP_000813592.1

124. isoheptadecanoyl-CDPdiacylglycerolsn-glycerol-3-phosphate 3-phosphatidyltransferase, EC 2.7.8.5
   CDP-1,2-diisoheptadecanoylglycerol (15-methyl-hexadecanoyl, iso-C17) + Glycerol 3-phosphate -> CMP + proton + Phosphatidylglycerophosphate (15-methyl-hexadecanoyl, iso-C17)  (cytosol)
   Genes: WP_001052967.1 or IKE_RS14310

125. isoheptadecanoyl-Phosphatidylglycerophosphate phosphohydrolase, EC 3.1.3.27
   Water + Phosphatidylglycerophosphate (15-methyl-hexadecanoyl, iso-C17) -> Phosphatidylglycerol (15-methyl-hexadecanoyl, iso-C17) + hydrogenphosphate  (cytosol)
   Genes: WP_000665103.1 or (WP_000868582.1 or IKE_RS06205 or IKE_RS01340 or IKE_RS27325)

126. isoheptadecanoyl-CDPdiacylglycerol-serine O-phosphatidyltransferase, EC 2.7.8.8
   CDP-1,2-diisoheptadecanoylglycerol (15-methyl-hexadecanoyl, iso-C17) + L-serine -> CMP + proton + Phosphatidylserine (15-methyl-hexadecanoyl, iso-C17)  (cytosol)
   Genes: IKE_RS12580 or WP_000483086.1 or WP_000285417.1 or IKE_RS20085 or IKE_RS01980 or WP_000008338.1

127. isoheptadecanoyl-phosphatidylserine decarboxylase, EC 4.1.1.65
   proton + Phosphatidylserine (15-methyl-hexadecanoyl, iso-C17) -> Carbon dioxide + Phosphatidylethanolamine (15-methyl-hexadecanoyl, iso-C17)  (cytosol)
   Genes: WP_001255003.1 or IKE_RS24185

128. isoheptadecanoyl-phosphatidic acid phosphatase, EC 3.1.3.4
   Water + 1,2-diisoheptadecanoyl-sn-glycerol 3-phosphate (15-methyl-hexadecanoyl, iso-C17) -> 1,2-Diisoheptadecanoyl-sn-glycerol + hydrogenphosphate  (cytosol)

129. isoheptadecanoyl-Diacylglycerol kinase, EC 2.7.1.107
   1,2-Diisoheptadecanoyl-sn-glycerol + ATP -> ADP + proton + 1,2-diisoheptadecanoyl-sn-glycerol 3-phosphate (15-methyl-hexadecanoyl, iso-C17)  (cytosol)
   Genes: WP_000715464.1 or WP_000085780.1 or WP_000977679.1 or IKE_RS24375

130. glycerol-3-phosphate cytidylyltransferase, EC 2.7.7.39
   CTP + Glycerol 3-phosphate + proton -> CDPglycerol + Diphosphate  (cytosol)

131. Glycerol-3-Phosphate Dehydrogenase (NAD), EC 1.1.1.94
   Glycerol 3-phosphate + Nicotinamide adenine dinucleotide <-> Dihydroxyacetone phosphate + proton + Nicotinamide adenine dinucleotide - reduced  (cytosol)
   Genes: IKE_RS02430 or IKE_RS02430

132. Alkaline Phosphatase, EC 3.1.3.1
   Dihydroxyacetone phosphate + Water -> glycerone + hydrogenphosphate  (cytosol)
   Genes: WP_000714912.1 or IKE_RS24145 or IKE_RS09835 or WP_016124756.1 or WP_000347517.1 or WP_000418943.1 or WP_000880691.1 or WP_000434872.1 or WP_000435023.1 or WP_000454754.1

133. Acyl-CoA:glycerone-phosphate O-acyltransferase
   Acyl coenzyme A + Dihydroxyacetone phosphate <-> 1-acylglycerone 3-phosphate(2-) + Coenzyme A + proton  (cytosol)
   Genes: IKE_RS23005 or WP_001121536.1

134. glycerol-3-phosphate dehydrogenase (NADP), EC 1.1.1.94
   Glycerol 3-phosphate + Nicotinamide adenine dinucleotide phosphate -> Dihydroxyacetone phosphate + proton + Nicotinamide adenine dinucleotide phosphate - reduced  (cytosol)
   Genes: IKE_RS02430 or IKE_RS02430

135. glycerol-3-phosphate dehydrogenase (ubiquinone-8), EC 1.1.99.5
   Glycerol 3-phosphate + Ubiquinone-8 -> Dihydroxyacetone phosphate + Ubiquinol-8  (cytosol)
   Genes: WP_000672831.1

136. glycerol-3-phosphate dehydrogenase (menaquinone-8), EC 1.1.99.5
   Glycerol 3-phosphate + Menaquinone 8 -> Dihydroxyacetone phosphate + Menaquinol 8  (cytosol)
   Genes: IKE_RS00125

137. glycerol-3-phosphate dehydrogenase (demethylmenaquinone-8), EC 1.1.99.5
   2-Demethylmenaquinone 8 + Glycerol 3-phosphate -> 2-Demethylmenaquinol 8 + Dihydroxyacetone phosphate  (cytosol)
   Genes: IKE_RS00125

138. glycerol 3 phosphate dehydrogenase FAD irreversible
   Flavin adenine dinucleotide oxidized + Glycerol 3-phosphate -> Dihydroxyacetone phosphate + Flavin adenine dinucleotide reduced  (cytosol)
   Genes: IKE_RS00125 or WP_000672831.1

139. Phosphatidylserine syntase (n-C14:0), EC 2.7.8.8
   CDP-1,2-ditetradecanoylglycerol + L-serine -> CMP + proton + phosphatidylserine (ditetradecanoyl, n-C14:0)  (cytosol)
   Genes: WP_000483086.1 or WP_000285417.1 or IKE_RS12580 or WP_000008338.1 or IKE_RS20085 or IKE_RS01980

140. Phosphatidylserine decarboxylase (n-C14:0), EC 4.1.1.65
   proton + phosphatidylserine (ditetradecanoyl, n-C14:0) -> Carbon dioxide + phosphatidylethanolamine (ditetradecanoyl, n-C14:0)  (cytosol)
   Genes: IKE_RS24185 or WP_001255003.1

141. anteisopentadecanoyl-UDP-glucosyltransferase (monoglucosyl)
   1,2-Dianteisopentadecanoyl-sn-glycerol + UDPglucose <-> proton + Monoglucosyl-1,2 dianteisopentadecanoylglycerol + UDP  (cytosol)
   Genes: IKE_RS17270

142. anteisopentadecanoyl-UDP-glucosyltransferase (diglucosyl)
   Monoglucosyl-1,2 dianteisopentadecanoylglycerol + UDPglucose <-> Diglucosyl-1,2 dianteisopentadecanoylglycerol + proton + UDP  (cytosol)
   Genes: IKE_RS17270

143. apolipoprotein N acyl transferase, EC 2.3.1.-
   Acetyl-CoA + Water + 2,3,4,5-Tetrahydrodipicolinate <-> N Acetyl L 2 amino 6 oxopimelate + Coenzyme A  (cytosol)
   Genes: 1053243.3.5055.peg

144. 6-carboxyhexanoate-CoA ligase, EC 6.2.1.14
   ATP + Coenzyme A + Pimelate -> AMP + Pimeloyl-CoA + Diphosphate  (cytosol)

145. CTP:D-fructose-6-phosphate 1-phosphotransferase
   CTP + D-Fructose 6-phosphate <-> CDP + D-Fructose 1,6-bisphosphate + proton  (cytosol)
   Genes: IKE_RS23560 or IKE_RS23555 or WP_000148218.1

146. 1,2-Diacyl-3-beta-D-galactosyl-sn-glycerol acylhydrolase
   D-Galactosyldiacylglycerol + 2 Water <-> Galactosylglycerol + 2 R total + 2 proton  (cytosol)
   Genes: IKE_RS31950 or IKE_RS07715

147. diacylglycerol kinase (n-C12:0), EC 2.7.1.107
   1,2-Diacyl-sn-glycerol (didodecanoyl, n-C12:0) + ATP -> ADP + proton + 1,2-didodecanoyl-sn-glycerol 3-phosphate  (cytosol)
   Genes: IKE_RS24375 or WP_000715464.1 or WP_000977679.1 or WP_000085780.1

148. diacylglycerol kinase (n-C14:0), EC 2.7.1.107
   1,2-Diacyl-sn-glycerol (ditetradecanoyl, n-C14:0) + ATP -> ADP + proton + 1,2-ditetradecanoyl-sn-glycerol 3-phosphate  (cytosol)
   Genes: IKE_RS24375 or WP_000977679.1 or WP_000715464.1 or WP_000085780.1

149. diacylglycerol kinase (n-C14:1), EC 2.7.1.107
   1,2-Diacyl-sn-glycerol (ditetradec-7-enoyl, n-C14:1) + ATP -> ADP + proton + 1,2-ditetradec-7-enoyl-sn-glycerol 3-phosphate  (cytosol)
   Genes: WP_000085780.1 or WP_000715464.1 or WP_000977679.1 or IKE_RS24375

150. diacylglycerol kinase (n-C16:0), EC 2.7.1.107
   1,2-Diacyl-sn-glycerol (dihexadecanoyl, n-C16:0) + ATP -> ADP + proton + 1,2-dihexadecanoyl-sn-glycerol 3-phosphate  (cytosol)
   Genes: IKE_RS24375 or WP_000977679.1 or WP_000715464.1 or WP_000085780.1

151. diacylglycerol kinase (n-C16:1), EC 2.7.1.107
   1,2-Diacyl-sn-glycerol (dihexadec-9-enoyl, n-C16:1) + ATP -> ADP + proton + 1,2-dihexadec-9-enoyl-sn-glycerol 3-phosphate  (cytosol)
   Genes: WP_000977679.1 or WP_000715464.1 or WP_000085780.1 or IKE_RS24375

152. diacylglycerol kinase (n-C18:1), EC 2.7.1.107
   1,2-Diacyl-sn-glycerol (dioctadec-11-enoyl, n-C18:1) + ATP -> ADP + proton + 1,2-dioctadec-11-enoyl-sn-glycerol 3-phosphate  (cytosol)
   Genes: WP_000085780.1 or WP_000715464.1 or WP_000977679.1 or IKE_RS24375

153. Ethanolamine-Phosphate Cytidylyltransferase, EC 2.7.7.14
   (2-Aminoethyl)phosphonate + CTP + proton -> CMP-2-aminoethylphosphonate + Diphosphate  (cytosol)
   Genes: IKE_RS24215

154. Glycerophosphodiester Phosphodiesterase (Glycerophosphocholine), EC 3.1.4.2, 3.1.4.46
   sn-Glycero-3-phosphocholine + Water -> Choline + Glycerol 3-phosphate + proton  (cytosol)
   Genes: (IKE_RS22850 or WP_000042779.1 or WP_000725651.1 or WP_001164717.1 or WP_001226340.1 or IKE_RS25110 or IKE_RS18065) or (IKE_RS12500 or IKE_RS08240)

155. Choline dehydrogenase (NADP)
   Choline + Nicotinamide adenine dinucleotide phosphate <-> betaine aldehyde + proton + Nicotinamide adenine dinucleotide phosphate - reduced  (cytosol)
   Genes: IKE_RS08160 or WP_001158674.1 or WP_000438847.1 or WP_016124673.1 or IKE_RS06005 or IKE_RS24030

156. Phosphatidylcholine:Sterol O-Acyltransferase, EC 2.3.1.43
   cholesterol + Phosphatidylcholine -> lysophosphatidylcholine + cholesterol ester  (cytosol)
   Genes: IKE_RS25370 or WP_001077294.1

157. Lysolecithin 2,3-acylmutase
   2-Acyl-Sn-Glycero-3-Phosphocholine <-> lysophosphatidylcholine  (cytosol)
   Genes: WP_000521476.1 or IKE_RS31330

158. Lysoplasmalogen Ethanolamine Phosphohydrolase, EC 3.1.4.38
   1-(1-Alkenyl)-Sn-Glycero-3-Phosphoethanolamine + Water -> 1-(1-Alkenyl)-Sn-Glycerol + O-phosphonatoethanaminium(1-) + proton  (cytosol)
   Genes: WP_000676803.1

159. Phosphoethanolamine Cytidyltransferase, EC 2.7.7.14
   CTP + O-phosphonatoethanaminium(1-) + proton -> CDP-ethanolamine(1-) + Diphosphate  (cytosol)
   Genes: IKE_RS24215

160. Alkyl Acylglycerol Phosphoethanolamine Transferase
   1-alkyl 2-acylglycerol + CDP-ethanolamine(1-) + proton -> 1-alkyl 2-acylglycerol 3-phosphoethanolamine + CMP + Water  (cytosol)
   Genes: WP_000893060.1 or IKE_RS14985

161. anteisopentadecanoyl-Diacylglycerol kinase, EC 2.7.1.107
   1,2-Dianteisopentadecanoyl-sn-glycerol + ATP -> ADP + proton + 1,2-dianteisopentadecanoyl-sn-glycerol 3-phosphate (12-methyl-tetradecanoyl, anteiso-C15)  (cytosol)
   Genes: IKE_RS24375 or WP_000715464.1 or WP_000085780.1 or WP_000977679.1

162. isohexadecanoyl-Diacylglycerol kinase, EC 2.7.1.107
   1,2-Diisohexadecanoyl-sn-glycerol + ATP -> ADP + proton + 1,2-diisohexadecanoyl-sn-glycerol 3-phosphate (14-methyl-pentadecanoyl, iso-C16)  (cytosol)
   Genes: IKE_RS24375 or WP_000715464.1 or WP_000977679.1 or WP_000085780.1

163. isopentadecanoyl-Diacylglycerol kinase, EC 2.7.1.107
   1,2-Diisopentadecanoyl-sn-glycerol + ATP -> ADP + proton + 1,2-diisopentadecanoyl-sn-glycerol 3-phosphate (13-methyl-tetradecanoyl, iso-C15)  (cytosol)
   Genes: WP_000085780.1 or WP_000715464.1 or WP_000977679.1 or IKE_RS24375

164. isotetradecanoyl-Diacylglycerol kinase, EC 2.7.1.107
   1,2-Diisotetradecanoyl-sn-glycerol + ATP -> ADP + proton + 1,2-diisotetradecanoyl-sn-glycerol 3-phosphate (12-methyl-tridecanoyl, iso-C14)  (cytosol)
   Genes: WP_000715464.1 or WP_000977679.1 or WP_000085780.1 or IKE_RS24375

165. Lysophospholipase L1 (2-acylglycerophosphoethanolamine, n-C12:0), EC 3.1.1.5
   1-Acyl-sn-glycero-3-phosphoethanolamine (n-C12:0) + Water -> laurate + sn-Glycero-3-phosphoethanolamine + proton  (cytosol)
   Genes: IKE_RS27335 or IKE_RS03915

166. Glycerophosphodiester phosphodiesterase (Glycerophosphoethanolamine), EC 3.1.4.46
   sn-Glycero-3-phosphoethanolamine + Water -> Ethanolamine + Glycerol 3-phosphate + proton  (cytosol)
   Genes: (WP_001164717.1 or WP_001226340.1 or IKE_RS25110 or IKE_RS18065 or IKE_RS22850 or WP_000042779.1 or WP_000725651.1) or (IKE_RS08240 or IKE_RS12500)

167. Lysophospholipase L1 (2-acylglycerophosphoethanolamine, n-C14:0), EC 3.1.1.5
   1-Acyl-sn-glycero-3-phosphoethanolamine (n-C14:0) + Water -> sn-Glycero-3-phosphoethanolamine + proton + tetradecanoate (n-C14:0)  (cytosol)
   Genes: IKE_RS03915 or IKE_RS27335

168. Lysophospholipase L1 (2-acylglycerophosphoethanolamine, n-C14:1), EC 3.1.1.5
   1-Acyl-sn-glycero-3-phosphoethanolamine (n-C14:1) + Water -> sn-Glycero-3-phosphoethanolamine + proton + tetradecenoate (n-C14:1)  (cytosol)
   Genes: IKE_RS27335 or IKE_RS03915

169. Lysophospholipase L1 (2-acylglycerophosphoethanolamine, n-C16:0), EC 3.1.1.5
   1-Acyl-sn-glycero-3-phosphoethanolamine (n-C16:0) + Water -> sn-Glycero-3-phosphoethanolamine + proton + Hexadecanoate (n-C16:0)  (cytosol)
   Genes: IKE_RS03915 or IKE_RS27335

170. Lysophospholipase L1 (2-acylglycerophosphoethanolamine, n-C16:1), EC 3.1.1.5
   1-Acyl-sn-glycero-3-phosphoethanolamine (n-C16:1) + Water -> sn-Glycero-3-phosphoethanolamine + proton + Hexadecenoate (n-C16:1)  (cytosol)
   Genes: IKE_RS27335 or IKE_RS03915

171. Lysophospholipase L1 (2-acylglycerophosphoethanolamine, n-C18:0), EC 3.1.1.5
   1-Acyl-sn-glycero-3-phosphoethanolamine (n-C18:0) + Water -> sn-Glycero-3-phosphoethanolamine + proton + octadecanoate (n-C18:0)  (cytosol)
   Genes: IKE_RS27335 or IKE_RS03915

172. Lysophospholipase L1 (2-acylglycerophosphoethanolamine, n-C18:1), EC 3.1.1.5
   1-Acyl-sn-glycero-3-phosphoethanolamine (n-C18:1) + Water -> sn-Glycero-3-phosphoethanolamine + proton + octadecenoate (n-C18:1)  (cytosol)
   Genes: IKE_RS03915 or IKE_RS27335

173. Lysophospholipase L1 (2-acylglycerophosphoglycerol, n-C12:0), EC 3.1.1.5
   1-Acyl-sn-glycero-3-phosphoglycerol (n-C12:0) + Water -> laurate + Glycerophosphoglycerol + proton  (cytosol)
   Genes: IKE_RS03915 or IKE_RS27335

174. Glycerophosphodiester phosphodiesterase (Glycerophosphoglycerol), EC 3.1.4.46
   Glycerophosphoglycerol + Water -> Glycerol 3-phosphate + Glycerol + proton  (cytosol)
   Genes: (WP_001164717.1 or WP_001226340.1 or IKE_RS18065 or IKE_RS25110 or WP_000725651.1 or WP_000042779.1 or IKE_RS22850) or (IKE_RS08240 or IKE_RS12500)

175. Lysophospholipase L1 (2-acylglycerophosphoglycerol, n-C14:0), EC 3.1.1.5
   1-Acyl-sn-glycero-3-phosphoglycerol (n-C14:0) + Water -> Glycerophosphoglycerol + proton + tetradecanoate (n-C14:0)  (cytosol)
   Genes: IKE_RS27335 or IKE_RS03915

176. Lysophospholipase L1 (2-acylglycerophosphoglycerol, n-C14:1), EC 3.1.1.5
   1-Acyl-sn-glycero-3-phosphoglycerol (n-C14:1) + Water -> Glycerophosphoglycerol + proton + tetradecenoate (n-C14:1)  (cytosol)
   Genes: IKE_RS27335 or IKE_RS03915

177. Lysophospholipase L1 (2-acylglycerophosphoglycerol, n-C16:0), EC 3.1.1.5
   1-Acyl-sn-glycero-3-phosphoglycerol (n-C16:0) + Water -> Glycerophosphoglycerol + proton + Hexadecanoate (n-C16:0)  (cytosol)
   Genes: IKE_RS27335 or IKE_RS03915

178. Lysophospholipase L1 (2-acylglycerophosphoglycerol, n-C16:1), EC 3.1.1.5
   1-Acyl-sn-glycero-3-phosphoglycerol (n-C16:1) + Water -> Glycerophosphoglycerol + proton + Hexadecenoate (n-C16:1)  (cytosol)
   Genes: IKE_RS03915 or IKE_RS27335

179. Lysophospholipase L1 (2-acylglycerophosphoglycerol, n-C18:0), EC 3.1.1.5
   1-Acyl-sn-glycero-3-phosphoglycerol (n-C18:0) + Water -> Glycerophosphoglycerol + proton + octadecanoate (n-C18:0)  (cytosol)
   Genes: IKE_RS03915 or IKE_RS27335

180. Lysophospholipase L1 (2-acylglycerophosphoglycerol, n-C18:1), EC 3.1.1.5
   1-Acyl-sn-glycero-3-phosphoglycerol (n-C18:1) + Water -> Glycerophosphoglycerol + proton + octadecenoate (n-C18:1)  (cytosol)
   Genes: IKE_RS27335 or IKE_RS03915

181. Lysophospholipase L2 (2-acylglycerophosphotidate, n-C12:0), EC 3.1.1.5
   2-dodecanoyl-sn-glycerol 3-phosphate + Water -> laurate + Glycerol 3-phosphate + 2 proton  (cytosol)
   Genes: IKE_RS03915 or IKE_RS27335

182. Lysophospholipase L2 (2-acylglycerophosphotidate, n-C14:0), EC 3.1.1.5
   2-tetradecanoyl-sn-glycerol 3-phosphate + Water -> Glycerol 3-phosphate + 2 proton + tetradecanoate (n-C14:0)  (cytosol)
   Genes: IKE_RS03915 or IKE_RS27335

183. Lysophospholipase L2 (2-acylglycerophosphotidate, n-C14:1), EC 3.1.1.5
   2-tetradec-7-enoyl-sn-glycerol 3-phosphate + Water -> Glycerol 3-phosphate + 2 proton + tetradecenoate (n-C14:1)  (cytosol)
   Genes: IKE_RS27335 or IKE_RS03915

184. Lysophospholipase L2 (2-acylglycerophosphotidate, n-C16:0), EC 3.1.1.5
   2-hexadecanoyl-sn-glycerol 3-phosphate + Water -> Glycerol 3-phosphate + 2 proton + Hexadecanoate (n-C16:0)  (cytosol)
   Genes: IKE_RS03915 or IKE_RS27335

185. Lysophospholipase L2 (2-acylglycerophosphotidate, n-C16:1), EC 3.1.1.5
   2-hexadec-9-enoyl-sn-glycerol 3-phosphate + Water -> Glycerol 3-phosphate + 2 proton + Hexadecenoate (n-C16:1)  (cytosol)
   Genes: IKE_RS03915 or IKE_RS27335

186. Lysophospholipase L2 (2-acylglycerophosphotidate, n-C18:0), EC 3.1.1.5
   2-octadecanoyl-sn-glycerol 3-phosphate + Water -> Glycerol 3-phosphate + 2 proton + octadecanoate (n-C18:0)  (cytosol)
   Genes: IKE_RS27335 or IKE_RS03915

187. Lysophospholipase L2 (2-acylglycerophosphotidate, n-C18:1), EC 3.1.1.5
   2-octadec-11-enoyl-sn-glycerol 3-phosphate + Water -> Glycerol 3-phosphate + 2 proton + octadecenoate (n-C18:1)  (cytosol)
   Genes: IKE_RS03915 or IKE_RS27335

188. Lysophospholipase L2 (2-acylglycerophosphoethanolamine, n-C12:0), EC 3.1.1.5
   2-Acyl-sn-glycero-3-phosphoethanolamine (n-C12:0) + Water -> laurate + sn-Glycero-3-phosphoethanolamine + proton  (cytosol)
   Genes: IKE_RS03915 or IKE_RS27335

189. Lysophospholipase L2 (2-acylglycerophosphoethanolamine, n-C14:0), EC 3.1.1.5
   2-Acyl-sn-glycero-3-phosphoethanolamine (n-C14:0) + Water -> sn-Glycero-3-phosphoethanolamine + proton + tetradecanoate (n-C14:0)  (cytosol)
   Genes: IKE_RS03915 or IKE_RS27335

190. Lysophospholipase L2 (2-acylglycerophosphoethanolamine, n-C14:1), EC 3.1.1.5
   2-Acyl-sn-glycero-3-phosphoethanolamine (n-C14:1) + Water -> sn-Glycero-3-phosphoethanolamine + proton + tetradecenoate (n-C14:1)  (cytosol)
   Genes: IKE_RS27335 or IKE_RS03915

191. Lysophospholipase L2 (2-acylglycerophosphoethanolamine, n-C16:0), EC 3.1.1.5
   2-Acyl-sn-glycero-3-phosphoethanolamine (n-C16:0) + Water -> sn-Glycero-3-phosphoethanolamine + proton + Hexadecanoate (n-C16:0)  (cytosol)
   Genes: IKE_RS03915 or IKE_RS27335

192. Lysophospholipase L2 (2-acylglycerophosphoethanolamine, n-C16:1), EC 3.1.1.5
   2-Acyl-sn-glycero-3-phosphoethanolamine (n-C16:1) + Water -> sn-Glycero-3-phosphoethanolamine + proton + Hexadecenoate (n-C16:1)  (cytosol)
   Genes: IKE_RS27335 or IKE_RS03915

193. Lysophospholipase L2 (2-acylglycerophosphoethanolamine, n-C18:0), EC 3.1.1.5
   2-Acyl-sn-glycero-3-phosphoethanolamine (n-C18:0) + Water -> sn-Glycero-3-phosphoethanolamine + proton + octadecanoate (n-C18:0)  (cytosol)
   Genes: IKE_RS03915 or IKE_RS27335

194. Lysophospholipase L2 (2-acylglycerophosphoethanolamine, n-C18:1), EC 3.1.1.5
   2-Acyl-sn-glycero-3-phosphoethanolamine (n-C18:1) + Water -> sn-Glycero-3-phosphoethanolamine + proton + octadecenoate (n-C18:1)  (cytosol)
   Genes: IKE_RS27335 or IKE_RS03915

195. Lysophospholipase L2 (2-acylglycerophosphoglycerol, n-C12:0), EC 3.1.1.5
   2-Acyl-sn-glycero-3-phosphoglycerol (n-C12:0) + Water -> laurate + Glycerophosphoglycerol + proton  (cytosol)
   Genes: IKE_RS27335 or IKE_RS03915

196. Lysophospholipase L2 (2-acylglycerophosphoglycerol, n-C14:0), EC 3.1.1.5
   2-Acyl-sn-glycero-3-phosphoglycerol (n-C14:0) + Water -> Glycerophosphoglycerol + proton + tetradecanoate (n-C14:0)  (cytosol)
   Genes: IKE_RS03915 or IKE_RS27335

197. Lysophospholipase L2 (2-acylglycerophosphoglycerol, n-C14:1), EC 3.1.1.5
   2-Acyl-sn-glycero-3-phosphoglycerol (n-C14:1) + Water -> Glycerophosphoglycerol + proton + tetradecenoate (n-C14:1)  (cytosol)
   Genes: IKE_RS27335 or IKE_RS03915

198. Lysophospholipase L2 (2-acylglycerophosphoglycerol, n-C16:0), EC 3.1.1.5
   2-Acyl-sn-glycero-3-phosphoglycerol (n-C16:0) + Water -> Glycerophosphoglycerol + proton + Hexadecanoate (n-C16:0)  (cytosol)
   Genes: IKE_RS27335 or IKE_RS03915

199. Lysophospholipase L2 (2-acylglycerophosphoglycerol, n-C16:1), EC 3.1.1.5
   2-Acyl-sn-glycero-3-phosphoglycerol (n-C16:1) + Water -> Glycerophosphoglycerol + proton + Hexadecenoate (n-C16:1)  (cytosol)
   Genes: IKE_RS03915 or IKE_RS27335

200. Lysophospholipase L2 (2-acylglycerophosphoglycerol, n-C18:0), EC 3.1.1.5
   2-Acyl-sn-glycero-3-phosphoglycerol (n-C18:0) + Water -> Glycerophosphoglycerol + proton + octadecanoate (n-C18:0)  (cytosol)
   Genes: IKE_RS03915 or IKE_RS27335

201. Lysophospholipase L2 (2-acylglycerophosphoglycerol, n-C18:1), EC 3.1.1.5
   2-Acyl-sn-glycero-3-phosphoglycerol (n-C18:1) + Water -> Glycerophosphoglycerol + proton + octadecenoate (n-C18:1)  (cytosol)
   Genes: IKE_RS27335 or IKE_RS03915

202. CTP:N-methylethanolamine-phosphate cytidylyltransferase
   N-methylethanolaminium phosphate(1-) + CTP + proton <-> CDP-N-methylethanolamine + Diphosphate  (cytosol)
   Genes: IKE_RS31700 or WP_000288284.1

Subsystem: Glycerophospholipid metabolism